Achromobacter xylosoxidans GCA_034424885.1 (cristalzucsd/Achromobacter_xylosoxidans): Cofactor and Prosthetic Group Biosynthesis (part 1 of 2)
Organism: Achromobacter xylosoxidans
188 reactions and 153 genes.
The model file names no subsystems; reactions are grouped by the subsystem or pathway that their identifiers have in BiGG, VMH, KEGG or MetaCyc, so a group may be only a fragment of its pathway.

1. 3,4-Dihydroxy-2-butanone-4-phosphate synthase (DB4PS), EC 4.1.99.12
   D-Ribulose 5-phosphate -> H+ + 3,4-dihydroxy-2-butanone 4-phosphate + Formate  (cytoplasm)
   Genes: G_MDZ5685639__46__1 or G_MDZ5686277__46__1

2. Riboflavin synthase (RBFSa), EC 2.5.1.9, 2.5.1.78
   4-(1-D-Ribitylamino)-5-aminouracil + 3,4-dihydroxy-2-butanone 4-phosphate -> 6,7-Dimethyl-8-(1-D-ribityl)lumazine + Phosphate + 2 H2O  (cytoplasm)
   Genes: G_MDZ5687959__46__1 or G_MDZ5685638__46__1

3. Riboflavin synthase (RBFSb), EC 2.5.1.9
   2 6,7-Dimethyl-8-(1-D-ribityl)lumazine -> 4-(1-D-Ribitylamino)-5-aminouracil + Riboflavin  (cytoplasm)
   Genes: G_MDZ5687959__46__1

4. Riboflavin kinase (RBFK), EC 2.7.1.26
   ATP + Riboflavin -> H+ + ADP + FMN  (cytoplasm)
   Genes: G_MDZ5684181__46__1

5. FMN adenylyltransferase (FMNAT), EC 2.7.7.2
   H+ + ATP + FMN -> Diphosphate + Flavin adenine dinucleotide oxidized  (cytoplasm)
   Genes: G_MDZ5684181__46__1

6. FMN reductase (FMNRx), EC 1.5.1.41, 1.5.1.42, 1.5.1.36, 1.5.1.39, 1.5.1.-
   H+ + FMN + Nicotinamide adenine dinucleotide - reduced -> Nicotinamide adenine dinucleotide + Reduced FMN  (cytoplasm)
   Genes: G_MDZ5685855__46__1 or G_MDZ5685981__46__1

7. FMN reductase (FMNRx2), EC 1.5.1.38, 1.5.1.39, 1.5.1.-
   H+ + FMN + Nicotinamide adenine dinucleotide phosphate - reduced -> Nicotinamide adenine dinucleotide phosphate + Reduced FMN  (cytoplasm)
   Genes: G_MDZ5685981__46__1

8. Flavin reductase (FLVR), EC 1.5.1.41, 1.5.1.30
   H+ + Riboflavin + Nicotinamide adenine dinucleotide phosphate - reduced -> Nicotinamide adenine dinucleotide phosphate + Reduced riboflavin  (cytoplasm)
   Genes: G_MDZ5685855__46__1 or G_MDZ5689912__46__1

9. Flavin reductase (NAD) (FLVRx), EC 1.5.1.41, 1.5.1.36
   H+ + Riboflavin + Nicotinamide adenine dinucleotide - reduced -> Nicotinamide adenine dinucleotide + Reduced riboflavin  (cytoplasm)
   Genes: G_MDZ5685855__46__1

10. Glutathione oxidoreductase (GTHOr), EC 1.8.1.7
   H+ + Nicotinamide adenine dinucleotide phosphate - reduced + Oxidized glutathione <-> 2 Reduced glutathione + Nicotinamide adenine dinucleotide phosphate  (cytoplasm)
   Genes: G_MDZ5688753__46__1

11. Formaldehyde glutathione ligase (spontaneous) (FALGTHLs), EC 4.4.1.22
   Reduced glutathione + Formaldehyde <-> Hydroxymethylglutathione  (cytoplasm)
   Genes: none (spontaneous)

12. Formaldehyde dehydrogenase (FALDH2), EC 1.1.1.284
   Nicotinamide adenine dinucleotide + Hydroxymethylglutathione <-> H+ + S-Formylglutathione + Nicotinamide adenine dinucleotide - reduced  (cytoplasm)
   Genes: G_MDZ5686021__46__1

13. S-Formylglutathione hydralase (SFGTHi), EC 3.1.2.12
   H2O + S-Formylglutathione -> H+ + Reduced glutathione + Formate  (cytoplasm)
   Genes: G_MDZ5685751__46__1 or G_MDZ5685751__46__1

14. NAD diphosphatase (NADDP), EC 3.6.1.22, 3.6.1.9
   Nicotinamide adenine dinucleotide + H2O -> 2 H+ + NMN + AMP  (cytoplasm)
   Genes: G_MDZ5689080__46__1

15. Nicotinamide-nucleotide amidase (NMNDA), EC 3.5.1.42
   H2O + NMN -> Ammonium + Nicotinate D-ribonucleotide  (cytoplasm)
   Genes: G_MDZ5689578__46__1 or G_MDZ5688252__46__1

16. Hydroxymethylpyrimidine kinase (ATP) (HMPK1), EC 2.7.1.49
   ATP + 4-Amino-5-hydroxymethyl-2-methylpyrimidine -> H+ + 4-Amino-2-methyl-5-phosphomethylpyrimidine + ADP  (cytoplasm)
   Genes: G_MDZ5689569__46__1 or G_MDZ5689679__46__1

17. Phosphomethylpyrimidine kinase (PMPK), EC 2.7.4.7
   4-Amino-2-methyl-5-phosphomethylpyrimidine + ATP -> ADP + 2-Methyl-4-amino-5-hydroxymethylpyrimidine diphosphate  (cytoplasm)
   Genes: G_MDZ5689569__46__1 or G_MDZ5689679__46__1

18. Thiamine-phosphate diphosphorylase (TMPPP), EC 2.5.1.3
   H+ + 2-Methyl-4-amino-5-hydroxymethylpyrimidine diphosphate + 4-Methyl-5-(2-phosphoethyl)-thiazole -> Diphosphate + Thiamin monophosphate  (cytoplasm)
   Genes: G_MDZ5689678__46__1

19. Thiamine-phosphate kinase (TMPK), EC 2.7.4.16
   ATP + Thiamin monophosphate -> Thiamine diphosphate + ADP  (cytoplasm)
   Genes: G_MDZ5685636__46__1

20. 2-Methyl-4-amino-5-hydroxymethylpyrimidine diphosphatase (2MAHMP)
   H2O + 2-Methyl-4-amino-5-hydroxymethylpyrimidine diphosphate -> H+ + 4-Amino-2-methyl-5-phosphomethylpyrimidine + Phosphate  (cytoplasm)
   Genes: G_MDZ5688434__46__1

21. NAD kinase (NADK), EC 2.7.1.23
   Nicotinamide adenine dinucleotide + ATP -> H+ + ADP + Nicotinamide adenine dinucleotide phosphate  (cytoplasm)
   Genes: G_MDZ5683658__46__1

22. Isochorismate synthase (ICHORS_copy1), EC 5.4.4.2
   Chorismate -> Isochorismate  (cytoplasm)
   Genes: G_MDZ5684422__46__1

23. Isochorismatase (ICHORT), EC 3.3.2.1
   Isochorismate + H2O -> Pyruvate + 2,3-Dihydro-2,3-dihydroxybenzoate  (cytoplasm)
   Genes: G_MDZ5688061__46__1 or G_MDZ5687810__46__1 or G_MDZ5685393__46__1

24. 1-deoxy-D-xylulose 5-phosphate synthase (DXPS), EC 2.2.1.7
   H+ + Glyceraldehyde 3-phosphate + Pyruvate -> 1-deoxy-D-xylulose 5-phosphate + CO2  (cytoplasm)
   Genes: G_MDZ5686943__46__1

25. Thiazole phosphate synthesis (THZPSN3)
   IscS with bound sulfur + H+ + 1-deoxy-D-xylulose 5-phosphate + ATP + Dehydroglycine + Nicotinamide adenine dinucleotide phosphate - reduced -> Diphosphate + Nicotinamide adenine dinucleotide phosphate + 2 H2O + 4-Methyl-5-(2-phosphoethyl)-thiazole + AMP + IscS sulfur acceptor protein + CO2  (cytoplasm)
   Genes: G_MDZ5684122__46__1 and G_MDZ5683896__46__1

26. ISC Cysteine desulfuration (ICYSDS)
   L-Cysteine + IscS sulfur acceptor protein -> IscS with bound sulfur + L-Alanine  (cytoplasm)
   Genes: G_MDZ5684122__46__1

27. Alanine transaminase (ALATA_L2)
   Pyridoxal 5'-phosphate + L-Alanine -> Pyridoxamine 5'-phosphate + Pyruvate  (cytoplasm)
   Genes: G_MDZ5686235__46__1 or G_MDZ5686182__46__1 or G_MDZ5686401__46__1

28. Hypothetical enyme (HYPOE), EC 3.1.3.74
   Pyridoxamine 5'-phosphate + H2O -> Pyridoxamine + Phosphate  (cytoplasm)
   Genes: G_MDZ5683969__46__1

29. Pyridoxamine kinase (PYDAMK), EC 2.7.1.35
   Pyridoxamine + ATP -> H+ + ADP + Pyridoxamine 5'-phosphate  (cytoplasm)
   Genes: G_MDZ5689809__46__1

30. Pyridoxamine 5'-phosphate oxidase (PYAM5PO), EC 1.4.3.5
   O2 + Pyridoxamine 5'-phosphate + H2O -> Pyridoxal 5'-phosphate + Ammonium + Hydrogen peroxide  (cytoplasm)
   Genes: G_MDZ5684400__46__1

31. D-alanine transaminase (ALATA_D2)
   Pyridoxal 5'-phosphate + D-Alanine -> Pyridoxamine 5'-phosphate + Pyruvate  (cytoplasm)
   Genes: G_MDZ5686401__46__1 or G_MDZ5686235__46__1 or G_MDZ5686182__46__1

32. Pyridoxal 5-phosphate phosphatase (PYDXPP), EC 3.1.3.74
   Pyridoxal 5'-phosphate + H2O -> Phosphate + Pyridoxal  (cytoplasm)
   Genes: G_MDZ5683969__46__1

33. Pyridoxal kinase (PYDXK), EC 2.7.1.35
   ATP + Pyridoxal -> Pyridoxal 5'-phosphate + H+ + ADP  (cytoplasm)
   Genes: G_MDZ5689809__46__1

34. 8-amino-7-oxononanoate synthase (AOXSr2), EC 2.3.1.47
   Pimeloyl-[acyl-carrier protein] + L-Alanine -> 8-Amino-7-oxononanoate + CO2 + Acyl carrier protein  (cytoplasm)
   Genes: G_MDZ5686590__46__1

35. Adenosylmethionine-8-amino-7-oxononanoate transaminase (AMAOTr), EC 2.6.1.62
   S-Adenosyl-L-methionine + 8-Amino-7-oxononanoate <-> 7,8-Diaminononanoate + S-Adenosyl-4-methylthio-2-oxobutanoate  (cytoplasm)
   Genes: G_MDZ5686589__46__1

36. Dethiobiotin synthase (DBTS), EC 6.3.3.3
   ATP + 7,8-Diaminononanoate + CO2 -> 3 H+ + ADP + Phosphate + Dethiobiotin  (cytoplasm)

37. Biotin synthase (BTS5)
   S-Adenosyl-L-methionine + [2Fe-2S] iron-sulfur cluster + Dethiobiotin -> H+ + L-Methionine + 5'-Deoxyadenosine + [2Fe-1S] desulfurated iron-sulfur cluster + Biotin  (cytoplasm)
   Genes: G_MDZ5687602__46__1

38. ISC [2Fe-2S] regeneration (I2FE2SR)
   IscS with bound sulfur + [2Fe-1S] desulfurated iron-sulfur cluster + IscU scaffold protein -> IscU with bound [2Fe-2S] cluster + 4 H+ + IscS sulfur acceptor protein  (cytoplasm)
   Genes: G_MDZ5684122__46__1 and G_MDZ5684121__46__1

39. ISC [2Fe-2S] Synthesis II (I2FE2SS2)
   IscU with bound [2Fe-2S] cluster + 2 IscS with bound sulfur + Flavin adenine dinucleotide reduced + 2 Fe2+ -> 6 H+ + IscU with two bound [2Fe-2S] clusters + 2 IscS sulfur acceptor protein + Flavin adenine dinucleotide oxidized  (cytoplasm)
   Genes: G_MDZ5684122__46__1 and G_MDZ5684121__46__1

40. ISC [4Fe-4S] Reduction (I4FE4SR)
   2 H+ + Flavin adenine dinucleotide reduced + IscU with two bound [2Fe-2S] clusters -> IscU with bound [4Fe-4S] cluster + Flavin adenine dinucleotide oxidized  (cytoplasm)
   Genes: G_MDZ5684121__46__1

41. ISC [4Fe-4S] Transfer (I4FE4ST)
   4 H+ + IscU with bound [4Fe-4S] cluster -> IscU scaffold protein + [4Fe-4S] iron-sulfur cluster  (cytoplasm)
   Genes: G_MDZ5684120__46__1 and G_MDZ5684121__46__1

42. Lipoate synthase (LIPOS)
   Octanoate (protein bound) + H+ + Nicotinamide adenine dinucleotide + 2 S-Adenosyl-L-methionine + [4Fe-4S] iron-sulfur cluster -> 2 L-Methionine + 2 5'-Deoxyadenosine + 2 Fe2+ + Lipoate (protein bound) + [2Fe-2S] iron-sulfur cluster + Nicotinamide adenine dinucleotide - reduced  (cytoplasm)
   Genes: G_MDZ5684065__46__1

43. 5'-deoxyadenosine nuclosidase (5DOAN)
   5'-Deoxyadenosine + H2O -> 5'-deoxyribose + Adenine  (cytoplasm)

44. Ferrochelatase (FCLT), EC 4.99.1.1
   Protoporphyrin + Fe2+ -> 2 H+ + Protoheme  (cytoplasm)
   Genes: G_MDZ5683660__46__1

45. Heme O synthase (HEMEOS), EC 2.5.1.-
   Farnesyl diphosphate + H2O + Protoheme -> Diphosphate + Heme O  (cytoplasm)
   Genes: G_MDZ5685766__46__1

46. Iron-sulfur cluster repair (FESR)
   Fe2+ + [3Fe-4S] damaged iron-sulfur cluster -> [4Fe-4S] iron-sulfur cluster  (cytoplasm)

47. Iron-sulfur cluster damage (peroxide, spontaneous) (FESD1s)
   2 H+ + Hydrogen peroxide + 2 [4Fe-4S] iron-sulfur cluster -> 2 Iron (Fe3+) + 2 H2O + 2 [3Fe-4S] damaged iron-sulfur cluster  (cytoplasm)
   Genes: none (spontaneous)

48. Fe(III) reduction (FE3Ri)
   Flavin adenine dinucleotide reduced + 2 Iron (Fe3+) -> 2 H+ + 2 Fe2+ + Flavin adenine dinucleotide oxidized  (cytoplasm)
   Genes: G_MDZ5685855__46__1

49. ISC [2Fe-2S] Synthesis (I2FE2SS)
   2 IscS with bound sulfur + Flavin adenine dinucleotide reduced + 2 Fe2+ + IscU scaffold protein -> IscU with bound [2Fe-2S] cluster + 6 H+ + 2 IscS sulfur acceptor protein + Flavin adenine dinucleotide oxidized  (cytoplasm)
   Genes: G_MDZ5684122__46__1 and G_MDZ5684121__46__1

50. ISC [2Fe-2S] Transfer (I2FE2ST)
   IscU with bound [2Fe-2S] cluster + 4 H+ -> [2Fe-2S] iron-sulfur cluster + IscU scaffold protein  (cytoplasm)
   Genes: G_MDZ5684120__46__1 and G_MDZ5684121__46__1

51. Sirohydrochlorin ferrochelatase (SHCHF), EC 4.99.1.4
   Fe2+ + Sirohydrochlorin -> 3 H+ + Siroheme  (cytoplasm)
   Genes: G_MDZ5687628__46__1

52. Iron-sulfur cluster damage (nitrous oxide, spontaneous) (FESD2s)
   2 H+ + 2 Nitric oxide + 2 [4Fe-4S] iron-sulfur cluster -> Nitrous oxide + 2 Iron (Fe3+) + H2O + 2 [3Fe-4S] damaged iron-sulfur cluster  (cytoplasm)
   Genes: none (spontaneous)

53. SUF [2Fe-2S] regeneration (S2FE2SR)
   SufSE with bound sulfur + ATP + H2O + [2Fe-1S] desulfurated iron-sulfur cluster + SufBCD scaffold complex -> 5 H+ + SufBCD with bound [2Fe-2S] cluster + ADP + Phosphate + SufSE sulfur acceptor complex  (cytoplasm)
   Genes: G_MDZ5688339__46__1

54. SUF [2Fe-2S] Transfer (S2FE2ST)
   4 H+ + SufBCD with bound [2Fe-2S] cluster -> SufBCD scaffold complex + [2Fe-2S] iron-sulfur cluster  (cytoplasm)
   Genes: G_MDZ5684120__46__1

55. SUF Cysteine desulfuration (SCYSDS)
   L-Cysteine + SufSE sulfur acceptor complex -> SufSE with bound sulfur + L-Alanine  (cytoplasm)
   Genes: G_MDZ5686926__46__1

56. MoaD sulfuration (nadh, assumed) (MOADSUx)
   IscS with bound sulfur + MoaD Protein with bound AMP + Nicotinamide adenine dinucleotide - reduced -> Nicotinamide adenine dinucleotide + MoaD Protein with thiocarboxylate + AMP + IscS sulfur acceptor protein  (cytoplasm)
   Genes: G_MDZ5689782__46__1 and G_MDZ5684122__46__1

57. Molybdopterin synthase (MPTS)
   Cyclic pyranopterin monophosphate + Copper + 2 MoaD Protein with thiocarboxylate -> 5 H+ + Molybdopterin + 2 MoaD Protein with carboxylate  (cytoplasm)
   Genes: G_MDZ5684416__46__1

58. Molybdopterin synthase sulfurylase (MPTSS)
   H+ + ATP + MoaD Protein with carboxylate -> MoaD Protein with bound AMP + Diphosphate  (cytoplasm)
   Genes: G_MDZ5683896__46__1

59. Molybdopterin adenylyltransferase (MPTAT), EC 2.7.7.75
   H+ + Molybdopterin + ATP -> Adenylated molybdopterin + Diphosphate  (cytoplasm)
   Genes: G_MDZ5687583__46__1

60. Molybdenum cofactor synthase (MOCOS)
   2 H+ + Adenylated molybdopterin + Molybdate -> Copper + H2O + AMP + Molybdenum cofactor  (cytoplasm)
   Genes: G_MDZ5689779__46__1

61. Bis-molybdenum cofactor synthase (BMOCOS)
   Adenylated molybdopterin + Molybdenum cofactor -> Bis-molybdenum cofactor + Copper + AMP  (cytoplasm)
   Genes: G_MDZ5689779__46__1

62. Bis-molybdopterin guanine dinucleotide synthase (single GDP) (BMOGDS1)
   H+ + Bis-molybdenum cofactor + GTP -> Bis-molybdopterin mono-guanine dinucleotide + Diphosphate  (cytoplasm)
   Genes: (G_MDZ5689704__46__1 and G_MDZ5689778__46__1) or G_MDZ5689778__46__1

63. Bis-molybdopterin guanine dinucleotide synthase (BMOGDS2)
   H+ + Bis-molybdopterin mono-guanine dinucleotide + GTP -> Bis-molybdopterin guanine dinucleotide + Diphosphate  (cytoplasm)
   Genes: (G_MDZ5689704__46__1 and G_MDZ5689778__46__1) or G_MDZ5689778__46__1

64. Molybdopterin guanine dinucleotide synthase (MOGDS)
   H+ + GTP + Molybdenum cofactor -> Molybdopterin guanine dinucleotide + Diphosphate  (cytoplasm)
   Genes: (G_MDZ5689704__46__1 and G_MDZ5689778__46__1) or G_MDZ5689778__46__1

65. Molybdopterin cytidine dinucleotide synthase (MOCDS)
   H+ + CTP + Molybdenum cofactor -> Diphosphate + Molybdopterin cytosine dinucleotide  (cytoplasm)

66. Tungsten pterin cofactor synthase (WCOS)
   2 H+ + Adenylated molybdopterin + Tungstate -> Tungsten binding cofactor + Copper + H2O + AMP  (cytoplasm)
   Genes: G_MDZ5689779__46__1

67. Tungsten bispterin cofactor synthase (BWCOS)
   Tungsten binding cofactor + Adenylated molybdopterin -> Tungsten bispterin cofactor + Copper + AMP  (cytoplasm)
   Genes: G_MDZ5689779__46__1

68. Tungsten bispterin guanine dinucleotide synthase (single GDP) (BWCOGDS1)
   H+ + Tungsten bispterin cofactor + GTP -> Diphosphate + Tungsten bispterin cofactor mono-guanine dinucleotide  (cytoplasm)
   Genes: (G_MDZ5689704__46__1 and G_MDZ5689778__46__1) or G_MDZ5689778__46__1

69. Tungsten bispterin guanine dinucleotide synthase (BWCOGDS2)
   H+ + Tungsten bispterin cofactor mono-guanine dinucleotide + GTP -> Tungsten bispterin cofactor guanine dinucleotide + Diphosphate  (cytoplasm)
   Genes: (G_MDZ5689704__46__1 and G_MDZ5689778__46__1) or G_MDZ5689778__46__1

70. Pyridoxine 5'-phosphate synthase (PDX5PS)
   Nicotinamide adenine dinucleotide + O-Phospho-4-hydroxy-L-threonine + 1-deoxy-D-xylulose 5-phosphate -> H+ + Phosphate + Pyridoxine 5'-phosphate + 2 H2O + Nicotinamide adenine dinucleotide - reduced + CO2  (cytoplasm)
   Genes: G_MDZ5686933__46__1 and G_MDZ5686605__46__1

71. Pyridoxine 5-phosphate phosphatase (PDXPP), EC 3.1.3.74
   Pyridoxine 5'-phosphate + H2O -> Pyridoxine + Phosphate  (cytoplasm)
   Genes: G_MDZ5683969__46__1

72. Pyridoxine kinase (PYDXNK), EC 2.7.1.35
   Pyridoxine + ATP -> H+ + ADP + Pyridoxine 5'-phosphate  (cytoplasm)
   Genes: G_MDZ5689809__46__1

73. Pyridoxine 5'-phosphate oxidase (anaerboic (PDX5PO2)
   Nicotinamide adenine dinucleotide + Pyridoxine 5'-phosphate -> Pyridoxal 5'-phosphate + H+ + Nicotinamide adenine dinucleotide - reduced  (cytoplasm)

74. Pyridoxine 5'-phosphate oxidase (PDX5POi), EC 1.4.3.5
   O2 + Pyridoxine 5'-phosphate -> Pyridoxal 5'-phosphate + Hydrogen peroxide  (cytoplasm)
   Genes: G_MDZ5684400__46__1

75. 1-deoxy-D-xylulose reductoisomerase (DXPRIi), EC 1.1.1.267
   H+ + 1-deoxy-D-xylulose 5-phosphate + Nicotinamide adenine dinucleotide phosphate - reduced -> 2-C-methyl-D-erythritol 4-phosphate + Nicotinamide adenine dinucleotide phosphate  (cytoplasm)
   Genes: G_MDZ5687384__46__1

76. 2-C-methyl-D-erythritol 4-phosphate cytidylyltransferase (MEPCT), EC 2.7.7.60
   H+ + CTP + 2-C-methyl-D-erythritol 4-phosphate -> 4-(cytidine 5'-diphospho)-2-C-methyl-D-erythritol + Diphosphate  (cytoplasm)
   Genes: G_MDZ5683845__46__1

77. 4-(cytidine 5'-diphospho)-2-C-methyl-D-erythritol kinase (CDPMEK), EC 2.7.1.148
   4-(cytidine 5'-diphospho)-2-C-methyl-D-erythritol + ATP -> H+ + 2-phospho-4-(cytidine 5'-diphospho)-2-C-methyl-D-erythritol + ADP  (cytoplasm)
   Genes: G_MDZ5685665__46__1

78. 2-C-methyl-D-erythritol 2,4-cyclodiphosphate synthase (MECDPS), EC 4.6.1.12
   2-phospho-4-(cytidine 5'-diphospho)-2-C-methyl-D-erythritol -> 2-C-methyl-D-erythritol 2,4-cyclodiphosphate + CMP  (cytoplasm)
   Genes: G_MDZ5683846__46__1

79. 2C-methyl-D-erythritol 2,4 cyclodiphosphate dehydratase (MECDPDH5)
   2 Flavodoxin reduced + H+ + 2-C-methyl-D-erythritol 2,4-cyclodiphosphate -> H2O + 2 Flavodoxin semi oxidized + 1-hydroxy-2-methyl-2-(E)-butenyl 4-diphosphate  (cytoplasm)
   Genes: G_MDZ5685836__46__1

80. 1-hydroxy-2-methyl-2-(E)-butenyl 4-diphosphate reductase (dmpp) (DMPPS), EC 1.17.1.2
   H+ + 1-hydroxy-2-methyl-2-(E)-butenyl 4-diphosphate + Nicotinamide adenine dinucleotide - reduced -> Nicotinamide adenine dinucleotide + H2O + Dimethylallyl diphosphate  (cytoplasm)
   Genes: G_MDZ5686355__46__1

81. Dimethylallyltranstransferase (DMATT), EC 2.5.1.1
   Isopentenyl diphosphate + Dimethylallyl diphosphate -> Geranyl diphosphate + Diphosphate  (cytoplasm)
   Genes: G_MDZ5686944__46__1 or G_MDZ5683884__46__1

82. Geranyltranstransferase (GRTT), EC 2.5.1.10
   Geranyl diphosphate + Isopentenyl diphosphate -> Diphosphate + Farnesyl diphosphate  (cytoplasm)
   Genes: G_MDZ5686944__46__1

83. Undecaprenyl diphosphate synthase (UDCPDPS), EC 2.5.1.31
   Farnesyl diphosphate + 8 Isopentenyl diphosphate -> 8 Diphosphate + Undecaprenyl diphosphate  (cytoplasm)
   Genes: G_MDZ5687386__46__1

84. Octaprenyl pyrophosphate synthase (OCTDPS), EC 2.5.1.90
   Farnesyl diphosphate + 5 Isopentenyl diphosphate -> All-trans-Octaprenyl diphosphate + 5 Diphosphate  (cytoplasm)
   Genes: G_MDZ5683884__46__1

85. Hydroxybenzoate octaprenyltransferase (HBZOPT), EC 2.5.1.39
   4-Hydroxybenzoate + All-trans-Octaprenyl diphosphate -> Diphosphate + 3-Octaprenyl-4-hydroxybenzoate  (cytoplasm)
   Genes: G_MDZ5685217__46__1

86. Octaprenyl-hydroxybenzoate decarboxylase (OPHBDC), EC 4.1.1.98
   H+ + 3-Octaprenyl-4-hydroxybenzoate -> 2-Octaprenylphenol + CO2  (cytoplasm)
   Genes: G_MDZ5687636__46__1

87. 2-Octaprenylphenol hydroxylase (anaerobic) (OPHHX3)
   Nicotinamide adenine dinucleotide + 2 ATP + 2-Octaprenylphenol + 3 H2O -> 3 H+ + 2 ADP + 2 Phosphate + 2-Octaprenyl-6-hydroxyphenol + Nicotinamide adenine dinucleotide - reduced  (cytoplasm)

88. 2-octaprenyl-6-hydroxyphenol methylase (OHPHM), EC 2.1.1.222
   S-Adenosyl-L-methionine + 2-Octaprenyl-6-hydroxyphenol -> H+ + S-Adenosyl-L-homocysteine + 2-Octaprenyl-6-methoxyphenol  (cytoplasm)
   Genes: G_MDZ5686293__46__1

89. 2-octaprenyl-6-methoxyphenol hydroxylase (NADPH) (OMPHHXy)
   H+ + O2 + 2-Octaprenyl-6-methoxyphenol + Nicotinamide adenine dinucleotide phosphate - reduced -> Nicotinamide adenine dinucleotide phosphate + H2O + 2-Octaprenyl-6-methoxy-1,4-benzoquinol  (cytoplasm)
   Genes: G_MDZ5687790__46__1

90. 2-Octaprenyl-6-methoxy-benzoquinol methylase (OMBZLM), EC 2.1.1.201
   S-Adenosyl-L-methionine + 2-Octaprenyl-6-methoxy-1,4-benzoquinol -> H+ + S-Adenosyl-L-homocysteine + 2-Octaprenyl-3-methyl-6-methoxy- 1,4-benzoquinol  (cytoplasm)
   Genes: G_MDZ5689758__46__1

91. 2-Octaprenyl-3-methyl-6-methoxy-1,4-benzoquinol hydroxylase (NADPHl) (OMMBLHXy)
   H+ + O2 + Nicotinamide adenine dinucleotide phosphate - reduced + 2-Octaprenyl-3-methyl-6-methoxy- 1,4-benzoquinol -> Nicotinamide adenine dinucleotide phosphate + 2-Octaprenyl-3-methyl-5-hydroxy-6-methoxy-1,4-benzoquinol + H2O  (cytoplasm)
   Genes: G_MDZ5688043__46__1

92. 3-Dimethylubiquinonol 3-methyltransferase (DMQMT), EC 2.1.1.64
   S-Adenosyl-L-methionine + 2-Octaprenyl-3-methyl-5-hydroxy-6-methoxy-1,4-benzoquinol -> H+ + Ubiquinol-8 + S-Adenosyl-L-homocysteine  (cytoplasm)
   Genes: G_MDZ5686293__46__1

93. 2-Octaprenylphenol hydroxylase (NADPH) (OPHHXy)
   H+ + O2 + 2-Octaprenylphenol + Nicotinamide adenine dinucleotide phosphate - reduced -> Nicotinamide adenine dinucleotide phosphate + H2O + 2-Octaprenyl-6-hydroxyphenol  (cytoplasm)
   Genes: G_MDZ5688043__46__1